AAA278I18Balanced (celawson87/reverseEcology): Xanthosine utilization (xap region)
Organism: an organism or community that the file does not name
7 reactions and 1 gene.

reaction | equation | compartment | EC | gene rule | PMID
rxn01446: Deoxyguanosine:orthophosphate ribosyltransferase | H+ + Phosphate + Deoxyguanosine <=> Guanine + deoxyribose-1-phosphate | cytoplasm | 2.4.2.1, 2.4.2.4 | kb|g.236175.CDS.846 | -
rxn01548: guanosine:orthophosphate ribosyltransferase | H+ + Phosphate + Guanosine <=> Guanine + Ribose 1-phosphate | cytoplasm | 2.4.2.1, 2.4.2.15 | kb|g.236175.CDS.846 | -
rxn01649: Xanthosine:orthophosphate ribosyltransferase | H+ + Phosphate + Xanthosine <=> Ribose 1-phosphate + XAN | cytoplasm | 2.4.2.1 | kb|g.236175.CDS.846 | -
rxn01138: Adenosine:orthophosphate ribosyltransferase | H+ + Phosphate + Adenosine <=> Ribose 1-phosphate + Adenine | cytoplasm | 2.4.2.1 | kb|g.236175.CDS.846 | -
rxn01859: Deoxyadenosine:orthophosphate ribosyltransferase | H+ + Phosphate + Deoxyadenosine <=> deoxyribose-1-phosphate + Adenine | cytoplasm | 2.4.2.1, 2.4.2.4 | kb|g.236175.CDS.846 | -
rxn01985: Deoxyinosine:orthophosphate ribosyltransferase | H+ + Phosphate + Deoxyinosine <=> deoxyribose-1-phosphate + HYXN | cytoplasm | 2.4.2.1, 2.4.2.4 | kb|g.236175.CDS.846 | -
rxn01358: inosine:orthophosphate ribosyltransferase | H+ + Phosphate + Inosine <=> Ribose 1-phosphate + HYXN | cytoplasm | 2.4.2.1, 2.4.2.15 | kb|g.236175.CDS.846 | -